Methionine Metabolism in an organism or community that the file does not name
Subsystem of ModelinRefCondition_sqdg183_6_9_12_c (bgoli/cbmpy-dev), a genome-scale metabolic model of an organism or community that the file does not name. It holds 5 reactions.
The model file names no subsystems; reactions are grouped by the subsystem or pathway that their identifiers have in BiGG, VMH, KEGG or MetaCyc, so a group may be only a fragment of its pathway.

reaction | equation | compartment | EC | gene rule | PMID
HSERTA: homoserine O-trans-acetylase | Acetyl-CoA + L-Homoserine → Coenzyme A + O Acetyl L homoserine | cytosol | 2.3.1.31 | - | -
AHCi: adenosylhomocysteinase | H2O + S-Adenosyl-L-homocysteine → Adenosine + L-Homocysteine | cytosol | 3.3.1.1 | - | -
METS: methionine synthase irreversible | L-Homocysteine + 5-Methyltetrahydrofolate → H+ + 5,6,7,8-Tetrahydrofolate + L-Methionine | cytosol | 2.1.1.13 | - | -
METAT: methionine adenosyltransferase | ATP + H2O + L-Methionine → Diphosphate + Phosphate + S-Adenosyl-L-methionine | cytosol | 2.5.1.6 | - | -
CYSTL: cystathionine b-lyase | H2O + L-Cystathionine → Pyruvate + L-Homocysteine + Ammonium | cytosol | 4.4.1.8 | - | -